Inositol phosphate metabolism in Fusicatenibacter saccharivorans (metagenomic species pangenome msp_0154)
Subsystem of Gut microbiome atlas model msp_0154, a genome-scale metabolic model of Fusicatenibacter saccharivorans (metagenomic species pangenome msp_0154). It holds 3 reactions.
The model file names no subsystems; reactions are grouped by the subsystem or pathway that their identifiers have in BiGG, VMH, KEGG or MetaCyc, so a group may be only a fragment of its pathway.

reaction | equation | compartment | EC | gene rule | PMID
myo-Inositol 1-phosphate phosphahydrolase | H2O + Inositol 1-phosphate → Phosphate + H+ + L-Inositol | cytosol | 3.1.3.25 | - | -
myo-Inositol 4-phosphate phosphahydrolase | H2O + Inositol 4-phosphate → Phosphate + H+ + L-Inositol | cytosol | 3.1.3.25 | - | -
2,4,6/3,5-Pentahydroxycyclohexanone hydro-lyase | 2-Inosose → H2O + DKDI | cytosol | 4.2.1.44 | - | -